Starch and sucrose metabolism in Helicobacter pylori (strain 35A)
Subsystem of Path2Models BMID000000142135, a genome-scale metabolic model of Helicobacter pylori (strain 35A). It holds 5 reactions and 4 genes.
The model assigns no subsystems; reactions are grouped by the KEGG pathway of their KEGG reaction, so a group may be only a fragment of its pathway. Arrows are two-way because the pipeline did not curate directions.

- beta-D-fructofuranose 6-phosphate(2-) ⇌ alpha-D-glucose 6-phosphate(2-) in the intracellular. alpha-D-Glucose 6-phosphate ketol-isomerase (EC 5.3.1.9), encoded by HMPREF4655_21357. KEGG R02740.
- alpha-D-glucose 6-phosphate(2-) ⇌ alpha-D-glucose 1-phosphate(2-) in the intracellular. alpha-D-Glucose 1-phosphate 1,6-phosphomutase (EC 5.4.2.10, 5.4.2.2, 5.4.2.5, 5.4.2.6, 5.4.2.8), encoded by HMPREF4655_21467. KEGG R00959.
- H(+) + diphosphate(3-) + UDP-D-glucose(2-) ⇌ H(+) + UTP (3-) + alpha-D-glucose 1-phosphate(2-) in the intracellular. UTP:alpha-D-glucose-1-phosphate uridylyltransferase (EC 2.7.7.9), encoded by HMPREF4655_20954. KEGG R00289.
- H(+) + alpha-D-glucose 6-phosphate(2-) + ADP ⇌ ATP + alpha-D-glucose in the intracellular. ATP:alpha-D-glucose 6-phosphotransferase (EC 2.7.1.1, 2.7.1.2), encoded by HMPREF4655_21292. KEGG R01786.
- H2O + alpha-D-glucose 6-phosphate(2-) ⇌ phosphate + alpha-D-glucose in the intracellular. alpha-D-Glucose 6-phosphate phosphohydrolase (EC 3.1.3.9), encoded by HMPREF4655_21292. KEGG R01788.